A KEGG organism pathway
Organism: Clostridium botulinum E3 (Prokaryotes > Bacteria > Clostridia > Clostridium)
Projected from a reference pathway through KEGG orthologs, so not all of it need apply to this organism.

## Reactions
* Acetaldehyde => Acetyl-CoA. Acetaldehyde + CoA + NAD+ <=> Acetyl-CoA + NADH + H+ (R00228, EC 1.2.1.10). Catalysed by acetaldehyde dehydrogenase / alcohol dehydrogenase: CLH_1998.
* 1-Hydroxymethylnaphthalene => 1-Naphthaldehyde. 1-Hydroxymethylnaphthalene + NAD+ <=> 1-Naphthaldehyde + NADH + H+ (R06917, EC 1.1.1.1). Catalysed by acetaldehyde dehydrogenase / alcohol dehydrogenase: CLH_1998.
* (2-Naphthyl)methanol => 2-Naphthaldehyde. (2-Naphthyl)methanol + NAD+ <=> 2-Naphthaldehyde + NADH + H+ (R06927, EC 1.1.1.1). Catalysed by acetaldehyde dehydrogenase / alcohol dehydrogenase: CLH_1998.

The pathway described above: Degradation of aromatic compounds - Clostridium botulinum E3
KEGG pathway cbt01220
Class: Pathway map

Microorganisms are known to be capable of degrading diverse chemical substances including man-made chemicals in the environment that are mostly aromatic compounds. This diagram illustrates combination patterns of reaction modules for biodegradation of aromatic compounds, consisting of three main types of ring dihydroxylation modules, followed by meta- or ortho-cleavage modules, together with an optional preprocessing module for converting methyl group to carboxyl group on the aromatic ring.
